Pentose and glucuronate interconversions in Calothrix sp. PCC 7507
Subsystem of Path2Models BMID000000142188, a genome-scale metabolic model of Calothrix sp. PCC 7507. It holds 3 reactions and 3 genes.
The model assigns no subsystems; reactions are grouped by the KEGG pathway of their KEGG reaction, so a group may be only a fragment of its pathway. Arrows are two-way because the pipeline did not curate directions.

reaction | equation | compartment | EC | gene rule | PMID
D-Ribulose-5-phosphate 3-epimerase | D-xylulose 5-phosphate(2-) <-> D-ribulose 5-phosphate(2-) | intracellular | 5.1.3.1 | Cal7507_3969 | -
UTP:alpha-D-glucose-1-phosphate uridylyltransferase | H(+) + diphosphate(3-) + UDP-D-glucose(2-) <-> H(+) + UTP (3-) + alpha-D-glucose 1-phosphate(2-) | intracellular | 2.7.7.9 | Cal7507_5838 | -
UDP-glucose:NAD+ 6-oxidoreductase | H2O + UDP-D-glucose(2-) + 2 NAD(+) <-> 3 H(+) + 2 NADH(2-) + UDP-alpha-D-glucuronate(3-) | intracellular | 1.1.1.22 | Cal7507_3795 | -

Genes: Cal7507_3969, Cal7507_5838, Cal7507_3795